Escherichia coli str. K-12 substr. MG1655 (brsynth/rpExtractSink): seed:L-ascorbate utilization (and related gene clusters)
Organism: Escherichia coli K-12
5 reactions and 8 genes.
The model file names no subsystems; reactions are grouped by the subsystem or pathway that their identifiers have in BiGG, VMH, KEGG or MetaCyc, so a group may be only a fragment of its pathway.

1. R3141C59B, EC 5.1.3.4
   D-xylulose 5-phosphate <=> L-ribulose 5-phosphate  (cytoplasm)
   Genes: ARAD_ECOLI or SGBE_ECOLI or ULAF_ECOLI

2. RA653A78A, EC 1.1.1.130
   H(+) + NADH + 2,3-diketogulonate => 3-dehydro-L-gulonate + NAD(+)  (cytoplasm)
   Genes: DLGD_ECOLI

3. REA90D0, EC 3.1.1.-
   H2O + L-ascorbate 6-phosphate => 3-dehydro-L-gulonate 6-phosphate  (cytoplasm)
   Genes: ULAG_ECOLI

4. R79087A0D, EC 4.1.1.85
   H(+) + 3-dehydro-L-gulonate 6-phosphate => L-xylulose 5-phosphate + CO2  (cytoplasm)
   Genes: SGBH_ECOLI or ULAD_ECOLI

5. R6B50E9D9, EC 5.-.-.-, 5.1.3.22
   L-xylulose 5-phosphate => L-ribulose 5-phosphate  (cytoplasm)
   Genes: ULAE_ECOLI